One subsystem of mbry_add_from_modelseed_3 (xinlia/BuildGEM), a genome-scale metabolic model of Methylocystis bryophila: 14 reactions.
The model file names no subsystems; reactions are grouped by the subsystem or pathway that their identifiers have in BiGG, VMH, KEGG or MetaCyc, so a group may be only a fragment of its pathway.

- L-Tyrosine + H2O ⇌ Phenol + NH3 + Pyruvate in the cytosol. L-tyrosine phenol-lyase (deaminating; pyruvate-forming) (EC 4.1.99.2), no gene assigned.
- L-Normetanephrine + H2O + O2 → 3-Methoxy-4-hydroxyphenylglycolaldehyde + NH3 + H2O2 in the cytosol. L-Normetanephrine:oxygen oxidoreductase (deaminating) (copper-containing) (EC 1.4.3.4), no gene assigned.
- Arterenol + H2O + O2 → 3,4-Dihydroxymandelaldehyde + NH3 + H2O2 in the cytosol. 4-[(1R)-2-Amino-1-hydroxyethyl]-1,2-benzenediol:oxygen oxidoreductase(deaminating)(flavin-containing) (EC 1.4.3.4), no gene assigned.
- 3,4-Dihydroxyphenylethyleneglycol + NAD ⇌ NADH + H+ + 3,4-Dihydroxymandelaldehyde in the cytosol. 3,4-Dihydroxyphenylethyleneglycol:NAD+ oxidoreductase (EC 1.1.1.1), no gene assigned.
- L-Metanephrine + H2O + O2 → Methanamine + H2O2 + 3-Methoxy-4-hydroxyphenylglycolaldehyde in the cytosol. L-Metanephrine:oxygen oxidoreductase (deaminating) (flavin-containing) (EC 1.4.3.4), no gene assigned.
- L-Adrenaline + H2O + O2 → H2O2 + Methanamine + 3,4-Dihydroxymandelaldehyde in the cytosol. 4-[(1R)-1-Hydroxy-2-(methylamino)ethyl]-1,2-benzenediol:oxygen oxidoreductase(deaminating)(flavin-containing) (EC 1.4.3.4), no gene assigned.
- L-Dopa + H+ → CO2 + Dopamine in the cytosol. 3,4-Dihydroxy-L-phenylalanine carboxy-lyase (EC 4.1.1.25, 4.1.1.28), no gene assigned.
- Dopamine + H2O + O2 → Protocatechuatealdehyde + NH3 + H2O2 in the cytosol. 4-(2-Aminoethyl)-1,2-benzenediol:oxygen oxidoreductase(deaminating)(flavin-containing) (EC 1.4.3.21, 1.4.3.4, 1.4.3.6), no gene assigned.
- O2 + Homogentisate → 4-Maleylacetoacetate + H+ in the cytosol. Homogentisate:oxygen 1,2-oxidoreductase (decyclizing) (EC 1.13.11.5), no gene assigned.
- 3-Fumarylpyruvate + H2O → Pyruvate + H+ + Fumarate in the cytosol. 3-fumarylpyruvate fumarylhydrolase (EC 3.7.1.-, 3.7.1.20, 3.7.1.5), no gene assigned.
- H+ + Fumarate + Acetoacetate → Fumarylacetoacetate + H2O in the cytosol. 4-fumarylacetoacetate fumarylhydrolase (EC 3.7.1.2), no gene assigned.
- 3-Methoxytyramine + H2O + O2 → 3-Methoxy-4-hydroxyphenylacetaldehyde + NH3 + H2O2 in the cytosol. 3-Methoxytyramine:oxygen oxidoreductase (deaminating) (copper-containing) (EC 1.4.3.4), no gene assigned.
- H+ + L-Tyrosine → CO2 + Tyramine in the cytosol. L-tyrosine carboxy-lyase (tyramine-forming) (EC 4.1.1.25, 4.1.1.28), no gene assigned.
- Tyramine + H2O + O2 → 4-Hydroxyphenylacetaldehyde + NH3 + H2O2 in the cytosol. Tyramine:oxygen oxidoreductase(deaminating)(flavin-containing) (EC 1.4.3.21, 1.4.3.4, 1.4.3.6), no gene assigned.

Subsystem: Tyrosine metabolism